877415.0 (lanl/friendlyNets): Fructose and mannose metabolism
Organism: Erysipelotrichaceae bacterium NK3D112
10 reactions and 14 genes.
The model file names no subsystems; reactions are grouped by the subsystem or pathway that their identifiers have in BiGG, VMH, KEGG or MetaCyc, so a group may be only a fragment of its pathway.

1. GDP-mannose 4,6-hydro-lyase (GDP-4-dehydro-6-deoxy-D-mannose-forming), EC 4.2.1.47
   GDP-mannose => H2O + GDP-4-dehydro-D-rhamnose  (cytosol)
   Genes: MCR4633461.1

2. Protein-N(pai)-phosphohistidine:sugar N(pai)-phosphotransferase, EC 2.7.1.69
   L-Sorbose + Protein N-pros-phosphohistidine <=> L-Sorbose 1P + Protein histidine  (cytosol)
   Genes: MCR4632580.1

3. ATP:D-fructose-1-phosphate 6-phosphotransferase, EC 2.7.1.56
   ATP + D-fructose-1-phosphate => ADP + H+ + D-fructose-1,6-bisphosphate  (cytosol)
   Genes: MCR4634118.1 or MCR4632540.1

4. D-Fructose 1-phosphate D-glyceraldehyde-3-phosphate-lyase, EC 4.1.2.13
   D-fructose-1-phosphate <=> D-Glyceraldehyde + Glycerone-phosphate  (cytosol)
   Genes: MCR4634273.1

5. L-Rhamnulose-1-phosphate lactaldehyde-lyase, EC 4.1.2.19
   L-Rhamnulose 1-phosphate <=> Glycerone-phosphate + L-Lactaldehyde  (cytosol)
   Genes: MCR4633645.1 or MCR4633595.1 or MCR4633486.1

6. L-Rhamnose ketol-isomerase, EC 5.3.1.14
   L-Rhamnose <=> L-Rhamnulose  (cytosol)
   Genes: MCR4633646.1 or MCR4633596.1 or MCR4633485.1

7. ATP:L-rhamnulose 1-phosphotransferase, EC 2.7.1.5
   L-Rhamnulose + ATP => L-Rhamnulose 1-phosphate + ADP + H+  (cytosol)
   Genes: MCR4633644.1 or MCR4633487.1

8. L-Rhamnose ketol-isomerase, EC 5.3.1.14
   beta-L-Rhamnose <=> L-Rhamnulose  (cytosol)
   Genes: MCR4633646.1 or MCR4633596.1 or MCR4633485.1

9. L-Rhamnose ketol-isomerase, EC 5.3.1.14
   alpha-L-Rhamnose <=> L-Rhamnulose  (cytosol)
   Genes: MCR4633646.1 or MCR4633596.1 or MCR4633485.1

10. D-Mannose 6-phosphate 1,6-phosphomutase, EC 5.4.2.8
   D-mannose-6-phosphate <=> D-Mannose1-phosphate  (cytosol)
   Genes: MCR4634546.1

Genes: MCR4633461.1, MCR4632580.1, MCR4634118.1, MCR4632540.1, MCR4633644.1, MCR4633487.1, MCR4634273.1, MCR4633646.1, MCR4633596.1, MCR4633485.1, MCR4633645.1, MCR4633595.1, MCR4633486.1, MCR4634546.1